946 (emmaatlls/git_repository): Sterol Biosynthesis
Organism: an organism or community that the file does not name
4 reactions.
The model file names no subsystems; reactions are grouped by the subsystem or pathway that their identifiers have in BiGG, VMH, KEGG or MetaCyc, so a group may be only a fragment of its pathway.

1. Hydroxymethylglutaryl CoA reductase, EC 1.1.1.34
   CoA + R Mevalonate + 2 NADP+ <=> 2 H+ + Hydroxymethylglutaryl CoA + 2 NADPH  (cytosol)

2. Mevalonate kinase  atp, EC 2.7.1.36
   ATP + R Mevalonate => R 5 Phosphomevalonate + ADP + H+  (cytosol)

3. Phosphomevalonate kinase, EC 2.7.4.2
   R 5 Phosphomevalonate + ATP => R 5 Diphosphomevalonate + ADP  (cytosol)

4. Diphosphomevalonate decarboxylase, EC 4.1.1.33
   R 5 Diphosphomevalonate + ATP => ADP + CO2 + Isopentenyl diphosphate + Phosphate  (cytosol)